A KEGG organism pathway
Organism: Halomonas sp. 'Soap Lake #7' (Prokaryotes > Bacteria > other Gammaproteobacteria > Halomonas)
Projected from a reference pathway through KEGG orthologs, so not all of it need apply to this organism.
Only part of this genome's gene assignments is listed here.

Reaction sequence 1
1. D-Fructose 6-phosphate => D-Glucosamine 6-phosphate. L-Glutamine + D-Fructose 6-phosphate <=> L-Glutamate + D-Glucosamine 6-phosphate (R00768, EC 2.6.1.16). Catalysed by glutamine---fructose-6-phosphate transaminase (isomerizing): B2G49_03205, B2G49_18825.
2. D-Glucosamine 6-phosphate => alpha-D-Glucosamine 1-phosphate. alpha-D-Glucosamine 1-phosphate <=> D-Glucosamine 6-phosphate (R02060, EC 5.4.2.10). Catalysed by phosphoglucosamine mutase: B2G49_20910.
3. alpha-D-Glucosamine 1-phosphate => N-Acetyl-alpha-D-glucosamine 1-phosphate. Acetyl-CoA + alpha-D-Glucosamine 1-phosphate <=> CoA + N-Acetyl-alpha-D-glucosamine 1-phosphate (R05332, EC 2.3.1.157). Catalysed by bifunctional UDP-N-acetylglucosamine pyrophosphorylase / glucosamine-1-phosphate N-acetyltransferase: B2G49_18830.
4. N-Acetyl-alpha-D-glucosamine 1-phosphate => UDP-N-acetyl-alpha-D-glucosamine. UTP + N-Acetyl-alpha-D-glucosamine 1-phosphate <=> Diphosphate + UDP-N-acetyl-alpha-D-glucosamine (R00416, EC 2.7.7.23). Catalysed by bifunctional UDP-N-acetylglucosamine pyrophosphorylase / glucosamine-1-phosphate N-acetyltransferase: B2G49_18830.
5. UDP-N-acetyl-alpha-D-glucosamine => UDP-N-acetyl-3-(1-carboxyvinyl)-D-glucosamine. Phosphoenolpyruvate + UDP-N-acetyl-alpha-D-glucosamine <=> UDP-N-acetyl-3-(1-carboxyvinyl)-D-glucosamine + Orthophosphate (R00660, EC 2.5.1.7). Catalysed by UDP-N-acetylglucosamine 1-carboxyvinyltransferase: B2G49_05170.
6. UDP-N-acetyl-3-(1-carboxyvinyl)-D-glucosamine => UDP-N-acetylmuramate. UDP-N-acetylmuramate + NAD+ <=> UDP-N-acetyl-3-(1-carboxyvinyl)-D-glucosamine + NADH + H+ (R03191, EC 1.3.1.98). Catalysed by UDP-N-acetylmuramate dehydrogenase: B2G49_05425. Alternatively: UDP-N-acetylmuramate + NADP+ <=> UDP-N-acetyl-3-(1-carboxyvinyl)-D-glucosamine + NADPH + H+ (R03192, EC 1.3.1.98). Catalysed by UDP-N-acetylmuramate dehydrogenase: B2G49_05425.

Reaction sequence 2
1. Sedoheptulose 7-phosphate <=> D-glycero-beta-D-manno-Heptose 7-phosphate (R05645, EC 5.3.1.28). Catalysed by D-sedoheptulose 7-phosphate isomerase: B2G49_05245.
2. D-glycero-beta-D-manno-Heptose 7-phosphate => D-glycero-beta-D-manno-Heptose 1,7-bisphosphate. ATP + D-glycero-beta-D-manno-Heptose 7-phosphate <=> ADP + D-glycero-beta-D-manno-Heptose 1,7-bisphosphate (R05646, EC 2.7.1.167). Catalysed by D-beta-D-heptose 7-phosphate kinase / D-beta-D-heptose 1-phosphate adenosyltransferase: B2G49_19150.
3. D-glycero-beta-D-manno-Heptose 1,7-bisphosphate => D-glycero-beta-D-manno-Heptose 1-phosphate. D-glycero-beta-D-manno-Heptose 1,7-bisphosphate + H2O <=> D-glycero-beta-D-manno-Heptose 1-phosphate + Orthophosphate (R05647, EC 3.1.3.82). Catalysed by D-glycero-D-manno-heptose 1,7-bisphosphate phosphatase: B2G49_19075.
4. D-glycero-beta-D-manno-Heptose 1-phosphate => ADP-D-glycero-beta-D-manno-heptose. ATP + D-glycero-beta-D-manno-Heptose 1-phosphate <=> Diphosphate + ADP-D-glycero-beta-D-manno-heptose (R05644, EC 2.7.7.70). Catalysed by D-beta-D-heptose 7-phosphate kinase / D-beta-D-heptose 1-phosphate adenosyltransferase: B2G49_19150.
5. ADP-D-glycero-beta-D-manno-heptose <=> ADP-L-glycero-beta-D-manno-heptose (R05176, EC 5.1.3.20). Catalysed by ADP-L-glycero-D-manno-heptose 6-epimerase: B2G49_19095.

Reaction sequence 3
1. D-Ribulose 5-phosphate => D-Arabinose 5-phosphate. D-Arabinose 5-phosphate <=> D-Ribulose 5-phosphate (R01530, EC 5.3.1.13). Catalysed by arabinose-5-phosphate isomerase: B2G49_05135.
2. D-Arabinose 5-phosphate => 3-Deoxy-D-manno-octulosonate 8-phosphate. 3-Deoxy-D-manno-octulosonate 8-phosphate + Orthophosphate <=> Phosphoenolpyruvate + D-Arabinose 5-phosphate + H2O (R03254, EC 2.5.1.55). Catalysed by 2-dehydro-3-deoxyphosphooctonate aldolase (KDO 8-P synthase): B2G49_12930.
3. 3-Deoxy-D-manno-octulosonate 8-phosphate => 3-Deoxy-D-manno-octulosonate. 3-Deoxy-D-manno-octulosonate 8-phosphate + H2O <=> 3-Deoxy-D-manno-octulosonate + Orthophosphate (R03350, EC 3.1.3.45). Catalysed by 3-deoxy-D-manno-octulosonate 8-phosphate phosphatase (KDO 8-P phosphatase): B2G49_05130.
4. 3-Deoxy-D-manno-octulosonate => CMP-3-deoxy-D-manno-octulosonate. CTP + 3-Deoxy-D-manno-octulosonate <=> Diphosphate + CMP-3-deoxy-D-manno-octulosonate (R03351, EC 2.7.7.38). Catalysed by 3-deoxy-manno-octulosonate cytidylyltransferase (CMP-KDO synthetase): B2G49_04335, B2G49_05415.

Reaction sequence 4
1. D-Glucose 1-phosphate => dTDP-glucose. dTTP + D-Glucose 1-phosphate <=> Diphosphate + dTDP-glucose (R02328, EC 2.7.7.24). Catalysed by glucose-1-phosphate thymidylyltransferase: B2G49_04200, B2G49_21055.
2. dTDP-glucose => dTDP-4-oxo-6-deoxy-D-glucose. dTDP-glucose <=> dTDP-4-oxo-6-deoxy-D-glucose + H2O (R06513, EC 4.2.1.46). Catalysed by dTDP-glucose 4,6-dehydratase: B2G49_04185.
3. dTDP-4-oxo-6-deoxy-D-glucose <=> dTDP-4-dehydro-beta-L-rhamnose (R06514, EC 5.1.3.13). Catalysed by dTDP-4-dehydrorhamnose 3,5-epimerase: B2G49_04205.
4. dTDP-4-dehydro-beta-L-rhamnose => dTDP-L-rhamnose. dTDP-L-rhamnose + NADP+ <=> dTDP-4-dehydro-beta-L-rhamnose + NADPH + H+ (R02777, EC 1.1.1.133). Catalysed by dTDP-4-dehydrorhamnose reductase: B2G49_04195, B2G49_19755.

Reaction sequence 5
1. 1,6-Anhydro-N-acetyl-beta-muramate => N-Acetylmuramic acid 6-phosphate. ATP + 1,6-Anhydro-N-acetyl-beta-muramate + H2O <=> ADP + N-Acetylmuramic acid 6-phosphate (R12755, EC 2.7.1.170). Catalysed by anhydro-N-acetylmuramic acid kinase: B2G49_14520.
2. N-Acetylmuramic acid 6-phosphate => N-Acetylmuramate. N-Acetylmuramic acid 6-phosphate + H2O <=> N-Acetylmuramate + Orthophosphate (R11785, EC 3.1.3.105). Catalysed by N-acetyl-D-muramate 6-phosphate phosphatase: B2G49_07155.
3. N-Acetylmuramate => N-Acetylmuramic acid alpha-1-phosphate. N-Acetylmuramate + ATP <=> N-Acetylmuramic acid alpha-1-phosphate + ADP (R11024, EC 2.7.1.221). Catalysed by N-acetylmuramate 1-kinase: B2G49_12475.
4. N-Acetylmuramic acid alpha-1-phosphate => UDP-N-acetylmuramate. N-Acetylmuramic acid alpha-1-phosphate + UTP <=> UDP-N-acetylmuramate + Diphosphate (R11025, EC 2.7.7.99). Catalysed by N-acetyl-alpha-D-muramate 1-phosphate uridylyltransferase: B2G49_12480.

Reaction sequence 6
1. alpha-D-Glucose => alpha-D-Glucose 6-phosphate. ATP + alpha-D-Glucose <=> ADP + alpha-D-Glucose 6-phosphate (R01786, EC 2.7.1.2). Catalysed by glucokinase: B2G49_09530.
2. alpha-D-Glucose 6-phosphate => D-Glucose 1-phosphate. D-Glucose 1-phosphate <=> alpha-D-Glucose 6-phosphate (R00959, EC 5.4.2.2). Catalysed by phosphoglucomutase: B2G49_04370; phosphomannomutase / phosphoglucomutase: B2G49_14035.
3. D-Glucose 1-phosphate => UDP-glucose. UTP + D-Glucose 1-phosphate <=> Diphosphate + UDP-glucose (R00289, EC 2.7.7.9). Catalysed by UTP--glucose-1-phosphate uridylyltransferase: B2G49_04375.

Reaction sequence 7 (genes listed for only part of it)
1. Sedoheptulose 7-phosphate <=> D-glycero-alpha-D-manno-Heptose 7-phosphate (R09769, EC 5.3.1.28). Catalysed by D-sedoheptulose 7-phosphate isomerase: B2G49_05245.
2. D-glycero-alpha-D-manno-Heptose 7-phosphate => D-glycero-alpha-D-manno-Heptose 1,7-bisphosphate. Reaction R09770.
3. D-glycero-alpha-D-manno-Heptose 1,7-bisphosphate => D-glycero-alpha-D-manno-Heptose 1-phosphate. D-glycero-alpha-D-manno-Heptose 1,7-bisphosphate + H2O <=> D-glycero-alpha-D-manno-Heptose 1-phosphate + Orthophosphate (R09771, EC 3.1.3.83). Catalysed by D-glycero-D-manno-heptose 1,7-bisphosphate phosphatase: B2G49_19075.
4. D-glycero-alpha-D-manno-Heptose 1-phosphate => GDP-D-glycero-alpha-D-manno-heptose. Reaction R09772.

Reaction sequence 8 (genes listed for only part of it)
1. D-Mannose => D-Mannose 6-phosphate. Reaction R01326.
2. D-Mannose 6-phosphate <=> D-Mannose 1-phosphate (R01818, EC 5.4.2.8). Catalysed by phosphomannomutase / phosphoglucomutase: B2G49_14035.
3. D-Mannose 1-phosphate => GDP-mannose. GTP + D-Mannose 1-phosphate <=> Diphosphate + GDP-mannose (R00885, EC 2.7.7.13). Catalysed by mannose-1-phosphate guanylyltransferase: B2G49_02840.

Further reactions
* CDP-4-dehydro-6-deoxy-D-glucose => CDP-4-dehydro-3,6-dideoxy-D-glucose. CDP-4-dehydro-3,6-dideoxy-D-glucose + NAD+ + H2O <=> CDP-4-dehydro-6-deoxy-D-glucose + NADH + H+ (R03391, EC 1.17.1.1). Catalysed by CDP-4-dehydro-6-deoxyglucose reductase, E3: B2G49_13835.
* CDP-4-dehydro-6-deoxy-D-glucose => CDP-4-dehydro-3,6-dideoxy-D-glucose. CDP-4-dehydro-3,6-dideoxy-D-glucose + NADP+ + H2O <=> CDP-4-dehydro-6-deoxy-D-glucose + NADPH + H+ (R03392, EC 1.17.1.1). Catalysed by CDP-4-dehydro-6-deoxyglucose reductase, E3: B2G49_13835.
* UDP-glucose => UDP-glucuronate. UDP-glucose + H2O + 2 NAD+ <=> UDP-glucuronate + 2 NADH + 2 H+ (R00286, EC 1.1.1.22). Catalysed by UDPglucose 6-dehydrogenase: B2G49_04180, B2G49_07165.
* UDP-glucose <=> UDP-alpha-D-galactose (R00291, EC 5.1.3.2). Catalysed by UDP-glucose 4-epimerase: B2G49_04145.
* alpha-D-Glucose 6-phosphate <=> D-Fructose 6-phosphate (R13199, EC 5.3.1.9). Catalysed by glucose-6-phosphate isomerase: B2G49_04840, B2G49_09685.
* N-Acetyl-D-glucosamine => N-Acetyl-alpha-D-glucosamine 1-phosphate. N-Acetyl-D-glucosamine + ATP <=> N-Acetyl-alpha-D-glucosamine 1-phosphate + ADP (R08968, EC 2.7.1.162, 2.7.1.-). Catalysed by N-acetylmuramate 1-kinase: B2G49_12475.
* D-Fructose => D-Fructose 6-phosphate. ATP + D-Fructose <=> ADP + D-Fructose 6-phosphate (R00760, EC 2.7.1.4). Catalysed by fructokinase: B2G49_09540.

This pathway is Biosynthesis of nucleotide sugars - Halomonas sp. 'Soap Lake #7'.
KEGG pathway haso01250
Class: Pathway map

Modules complete in this genome
* CMP-KDO biosynthesis, ribulose-5P => CMP-KDO (M00063)
* ADP-LDmanHep biosynthesis, sedoheptulose-7P => ADP-LDmanHep (M00064)
* UDP-Glc biosynthesis, Glc => UDP-Glc (M00549)
* dTDP-L-Rha biosynthesis, Glc-1P => dTDP-L-Rha (M00793)
* UDP-GlcNAc biosynthesis, prokaryotes, Fru-6P => UDP-GlcNAc (M00909)
* UDP-MurNAc biosynthesis, Fru-6P => UDP-MurNAc (M00995)
* UDP-MurNAc biosynthesis, anhMurNAc => UDP-MurNAc (M00996)
